Gut microbiome atlas model msp_0621: Lysine degradation
Organism: Intestinibacter bartlettii (metagenomic species pangenome msp_0621)
5 reactions.
The model file names no subsystems; reactions are grouped by the subsystem or pathway that their identifiers have in BiGG, VMH, KEGG or MetaCyc, so a group may be only a fragment of its pathway.

reaction | equation | compartment | EC | gene rule | PMID
L-Lysine carboxy-lyase | L-Lysine + H+ → CO2 + Cadaverine | cytosol | 4.1.1.18 | - | -
Butanoyl-CoA:acetoacetate CoA-transferase | Butyryl-CoA + Acetoacetate ⇌ Butyrate + Acetoacetyl-CoA | cytosol | 2.8.3.9 | - | -
glutarate-semialdehyde:NAD+ oxidoreductase | H2O + NAD + 5-Oxopentanoate → NADH + 2 H+ + Glutarate | cytosol | 1.2.1.20 | - | -
4-Trimethylammoniobutanal:NAD+ 1-oxidoreductase | H2O + NAD + 4-Trimethylammoniobutanal → NADH + 2 H+ + gamma-butyrobetaine | cytosol | 1.2.1.3, 1.2.1.47 | - | -
5,10-Methylenetetrahydrofolate:glycine hydroxymethyltransferase | Glycine + 4-Trimethylammoniobutanal ⇌ 3-Hydroxy-N6,N6,N6-trimethyl-L-lysine | cytosol | 2.1.2.1, 4.1.2.- | - | -